Serinicoccus-marinus (paromita98/RECONSTRUCTION-OF-GENOME-SCALE-METABOLIC-MODEL): gamma-resorcylate degradation II
Organism: Serinicoccus marinus
3 reactions and 4 genes.

1. 3-oxoadipate:NAD+ oxidoreductase, EC 1.3.1.32
   H+ + NADH + Maleylacetate -> NAD + 3-Oxoadipate  (cytosol)
   Genes: NZ_CP043808_1_1169361_1170830 or NZ_CP043808_1_118565_117198 or NZ_CP043808_1_1233613_1234986 or NZ_CP043808_1_1243233_1244681

2. 3-oxoadipate:NADP+ oxidoreductase, EC 1.3.1.32
   H+ + NADPH + Maleylacetate -> NADP + 3-Oxoadipate  (cytosol)
   Genes: NZ_CP043808_1_1169361_1170830 or NZ_CP043808_1_118565_117198 or NZ_CP043808_1_1233613_1234986 or NZ_CP043808_1_1243233_1244681

3. maleylacetate reductase, EC 1.3.1.32
   H+ + NADH + 5-Methylmaleylacetate -> NAD + 2-Methyl-3-oxoadipate  (cytosol)
   Genes: NZ_CP043808_1_1169361_1170830 or NZ_CP043808_1_118565_117198 or NZ_CP043808_1_1233613_1234986 or NZ_CP043808_1_1243233_1244681

Genes: NZ_CP043808_1_1169361_1170830, NZ_CP043808_1_118565_117198, NZ_CP043808_1_1233613_1234986, NZ_CP043808_1_1243233_1244681